# Glycerophospholipid metabolism - Shewanella sp. Arc9-LZ
KEGG pathway shea00564
Organism: Shewanella sp. Arc9-LZ (Prokaryotes > Bacteria > other Gammaproteobacteria > Shewanella)
Genes are placed on KEGG's reference pathway by orthology. The organism may not use every step.
Class: Metabolism > Lipid metabolism

[Phosphatidylethanolamine (PE) biosynthesis, PA => PS => PE (module M00093, complete in this genome)]
Step 1: Phosphatidate => CDP-diacylglycerol. CTP + Phosphatidate <=> Diphosphate + CDP-diacylglycerol (R01799, EC 2.7.7.41). Catalysed by phosphatidate cytidylyltransferase: GUY17_14010.
Step 2: CDP-diacylglycerol => Phosphatidylserine. CDP-diacylglycerol + L-Serine <=> CMP + Phosphatidylserine (R01800, EC 2.7.8.8). Catalysed by CDP-diacylglycerol---serine O-phosphatidyltransferase: pssA (GUY17_10070); CDP-diacylglycerol---serine O-phosphatidyltransferase: pssA (GUY17_16860).
Step 3: Phosphatidylserine => Phosphatidylethanolamine. Phosphatidylserine <=> Phosphatidylethanolamine + CO2 (R02055, EC 4.1.1.65). Catalysed by phosphatidylserine decarboxylase: psd (GUY17_17690).

[Further reactions]
1,2-Diacyl-sn-glycerol => Phosphatidate. ATP + 1,2-Diacyl-sn-glycerol <=> ADP + Phosphatidate (R02240, EC 2.7.1.107). Catalysed by diacylglycerol kinase (ATP): GUY17_01290, GUY17_12980.
sn-Glycero-3-phosphocholine => sn-Glycerol 3-phosphate + Choline. sn-Glycero-3-phosphocholine + H2O <=> Choline + sn-Glycerol 3-phosphate (R01030, EC 3.1.4.46). Catalysed by glycerophosphoryl diester phosphodiesterase: GUY17_17705, GUY17_18455.
sn-Glycerol 3-phosphate <=> Glycerone phosphate. sn-Glycerol 3-phosphate + NAD+ <=> Glycerone phosphate + NADH + H+ (R00842, EC 1.1.1.94). Catalysed by glycerol-3-phosphate dehydrogenase (NAD(P)+): gpsA (GUY17_20725).
1-Acyl-sn-glycerol 3-phosphate => Phosphatidate. Phosphatidate + CoA <=> 1-Acyl-sn-glycerol 3-phosphate + Acyl-CoA (R02241, EC 2.3.1.51). Catalysed by 1-acyl-sn-glycerol-3-phosphate acyltransferase: GUY17_18215.
sn-Glycerol 3-phosphate <=> Glycerone phosphate. sn-Glycerol 3-phosphate + NADP+ <=> Glycerone phosphate + NADPH + H+ (R00844, EC 1.1.1.94). Catalysed by glycerol-3-phosphate dehydrogenase (NAD(P)+): gpsA.
sn-Glycerol 3-phosphate <=> Glycerone phosphate. sn-Glycerol 3-phosphate + FAD <=> Glycerone phosphate + FADH2 (R00848, EC 1.1.5.3). Catalysed by glycerol-3-phosphate dehydrogenase: GUY17_20895.
sn-Glycerol 3-phosphate => 1-Acyl-sn-glycerol 3-phosphate. sn-Glycerol 3-phosphate + Acyl-CoA <=> 1-Acyl-sn-glycerol 3-phosphate + CoA (R00851, EC 2.3.1.15). Catalysed by glycerol-3-phosphate O-acyltransferase: plsB (GUY17_01410).
sn-Glycerol 3-phosphate => CDP-glycerol. CTP + sn-Glycerol 3-phosphate <=> Diphosphate + CDP-glycerol (R00856, EC 2.7.7.39). Catalysed by glycerol-3-phosphate cytidylyltransferase: GUY17_20320.
sn-Glycerol 3-phosphate => 1-Acyl-sn-glycerol 3-phosphate. Acyl phosphate + sn-Glycerol 3-phosphate <=> 1-Acyl-sn-glycerol 3-phosphate + Orthophosphate (R12241, EC 2.3.1.275). Catalysed by acyl phosphate:glycerol-3-phosphate acyltransferase: plsY (GUY17_15995).
Ethanolamine <=> Acetaldehyde. Ethanolamine <=> Acetaldehyde + Ammonia (R00749, EC 4.3.1.7). Catalysed by ethanolamine ammonia-lyase large subunit: GUY17_10985; ethanolamine ammonia-lyase small subunit: GUY17_10990.
sn-Glycero-3-phosphoethanolamine => Ethanolamine + sn-Glycerol 3-phosphate. sn-Glycero-3-phosphoethanolamine + H2O <=> Ethanolamine + sn-Glycerol 3-phosphate (R01470, EC 3.1.4.46). Catalysed by glycerophosphoryl diester phosphodiesterase: GUY17_17705, GUY17_18455.
CDP-diacylglycerol => Phosphatidylglycerophosphate. CDP-diacylglycerol + sn-Glycerol 3-phosphate <=> CMP + Phosphatidylglycerophosphate (R01801, EC 2.7.8.5). Catalysed by CDP-diacylglycerol---glycerol-3-phosphate 3-phosphatidyltransferase: pgsA (GUY17_06895).
Phosphatidylglycerol => Cardiolipin. 2 Phosphatidylglycerol <=> Cardiolipin + Glycerol (R07390, EC 2.7.8.-). Catalysed by cardiolipin synthase A/B: cls (GUY17_08260).

[Other genes on the map]
GUY17_03665: phospholipase
GUY17_00210: alpha/beta fold hydrolase [K01048; EC 3.1.1.5]
GUY17_05570: phosphatidylglycerophosphatase

[Modules complete in this genome]
Phosphatidylethanolamine (PE) biosynthesis, PA => PS => PE (M00093)
